bin.2.permissive (franciscozorrilla/metaGEM): Xylan Metabolism
Organism: an organism or community that the file does not name
6 reactions and 4 genes.
The model file names no subsystems; reactions are grouped by the subsystem or pathway that their identifiers have in BiGG, VMH, KEGG or MetaCyc, so a group may be only a fragment of its pathway.

1. Alpha-glucuronidase, de-branching xylan (GLCURS1)
   H2O + Xylan (4 backbone units, 1 glcur side chain) <-> D-Glucuronate + Xylotetraose  (cytosol)
   Genes: NODE_353_length_2442_cov_3_356933

2. Exo-xylosidase (XYLOS1)
   3 H2O + Xylotetraose <-> 4 D-Xylose  (cytosol)
   Genes: NODE_598_length_1563_cov_2_831565

3. Exo-xylosidase (XYLOS2)
   2 H2O + Xylotriose <-> 3 D-Xylose  (cytosol)
   Genes: NODE_598_length_1563_cov_2_831565

4. Exo-xylosidase (XYLOS3)
   H2O + Xylobiose <-> 2 D-Xylose  (cytosol)
   Genes: NODE_598_length_1563_cov_2_831565

5. Xylanase (endo-acting) (extracellular) (XYL2e)
   H2O + Xylan (12 backbone units, 3 glcur side chain) -> Xylan (4 backbone units, 1 glcur side chain) + Xylan (8 backbone units, 2 glcur side chain)  (extracellular space)
   Genes: NODE_281_length_2876_cov_2_618220 or NODE_311_length_2633_cov_2_455004

6. Xylanase (endo-acting) (extracellular) (XYLe)
   H2O + Xylan (8 backbone units, 2 glcur side chain) -> 2 Xylan (4 backbone units, 1 glcur side chain)  (extracellular space)
   Genes: NODE_281_length_2876_cov_2_618220 or NODE_311_length_2633_cov_2_455004